Vitamin B2 metabolism in Enterococcus faecalis TX0309B
Subsystem of AGORA2 Enterococcus faecalis TX0309B, a genome-scale metabolic model of Enterococcus faecalis TX0309B, version 2.01. It holds 8 reactions and 13 genes.

reaction | equation | compartment | EC | gene rule | PMID
DHPPDA: diaminohydroxyphosphoribosylaminopyrimidine deaminase | 2,5-Diamino-6-hydroxy-4-(5-phosphoribosylamino)-pyrimidine + H2O + H+ -> 5-Amino-6-(5-phosphoribosylamino)uracil + Ammonium | cytosol | 3.5.4.26 | WP_002379675.1 | -
FERO: Ferroxidase | 4 Fe2+ + 4 H+ + O2 -> 4 Fe3+ + 2 H2O | cytosol | 1.16.3.1 | HMPREF9507_RS04970 or HMPREF9507_RS12450 | -
GTPDPK: GTP diphosphokinase | ATP + GTP -> AMP + Guanosine 3-diphosphate 5-triphosphate + H+ | cytosol | 2.7.6.5 | HMPREF9507_RS12790 or (HMPREF9507_RS15945 or WP_002381475.1 or WP_002357079.1) | -
NTD5_a: 5-Nucleotidase (dTMP) | H2O + NMN -> phosphate + N-Ribosylnicotinamide | cytosol | 3.1.3.35, 3.1.3.5, 3.1.3.89 | HMPREF9507_RS15515 or WP_002399507.1 | -
PMDPHT: pyrimidine phosphatase | 5-Amino-6-(5-phosphoribitylamino)uracil + H2O -> 4-(1-D-Ribitylamino)-5-aminouracil + phosphate | cytosol | 3.1.3.- | 749504.3.2003.peg | -
RBFK: Riboflavin Kinase | ATP + Riboflavin -> ADP + FMN + H+ | cytosol | 2.7.1.26 | 749504.3.791_17_19.peg | -
FMNAT: FMN Adenylyltransferase | ATP + FMN + H+ -> FAD + Diphosphate | cytosol | 2.7.7.2 | 749504.3.791_17_19.peg | -
FMNRx: FMN reductase | FMN + H+ + NADH -> Reduced FMN + NAD+ | cytosol | 1.5.1.29 | WP_002360528.1 or WP_002357432.1 | -

Genes: WP_002379675.1, HMPREF9507_RS04970, HMPREF9507_RS12450, 749504.3.791_17_19.peg, WP_002360528.1, WP_002357432.1, HMPREF9507_RS12790, HMPREF9507_RS15945, WP_002381475.1, WP_002357079.1, HMPREF9507_RS15515, WP_002399507.1, 749504.3.2003.peg